One subsystem of AGORA2 Escherichia coli KTE42, a genome-scale metabolic model of Escherichia coli KTE42, version 2.01: 4 reactions and 3 genes.

- Dimethylallyl diphosphate + Isopentenyl diphosphate → Geranyl diphosphate + Diphosphate in the cytosol. Dimethylallyltranstransferase (EC 2.5.1.1), encoded by unknown gene and WGE_RS03270 and unknown gene and WGE_RS16530.
- Geranyl diphosphate + Isopentenyl diphosphate → Farnesyl diphosphate + Diphosphate in the cytosol. Geranyltranstransferase (EC 2.5.1.10), encoded by (WGE_RS16530 and unknown genes and WGE_RS03270) or WGE_RS16530.
- Farnesyl diphosphate + Isopentenyl diphosphate → 2-trans,6-trans,10-trans-geranylgeranyl diphosphate(3-) + Diphosphate in the cytosol. Farnesyltranstransferase (EC 2.5.1.29), encoded by WGE_RS03270.
- Farnesyl diphosphate + Isopentenyl diphosphate → Diphosphate + trans,trans,cis-Geranylgeranyl diphosphate in the cytosol. Farnesyltranstransferase (Trans, Trans, Cis-Geranylgeranyl Diphosphate-Generating) (EC 2.5.1.-), encoded by WGE_RS17980.

Genes: WGE_RS03270, WGE_RS16530, WGE_RS17980

Subsystem: Cholesterol metabolism